# Pyrimidine metabolism - Calothrix sp. NIES-3974
KEGG pathway cals00240
Organism: Calothrix sp. NIES-3974 (Prokaryotes > Bacteria > Cyanobacteriota > Calothrix)
Derived from the reference map by orthology, which does not show that the pathway is active here.
Class: Metabolism > Nucleotide metabolism

Pyrimidine ribonucleotide biosynthesis, UMP => UDP/UTP,CDP/CTP (module M00052, complete in this genome):
Step 1: UMP <=> UDP. ATP + UMP <=> ADP + UDP (R00158, EC 2.7.4.22). Catalysed by uridylate kinase: NIES3974_25870.
Step 2: UDP <=> UTP. ATP + UDP <=> ADP + UTP (R00156, EC 2.7.4.6). Catalysed by nucleoside-diphosphate kinase: NIES3974_20840.
Step 3: UTP => CTP. ATP + UTP + Ammonia <=> ADP + Orthophosphate + CTP (R00571, EC 6.3.4.2). Catalysed by CTP synthase: NIES3974_21930. Alternatively: ATP + UTP + L-Glutamine + H2O <=> ADP + Orthophosphate + CTP + L-Glutamate (R00573, EC 6.3.4.2). Catalysed by CTP synthase: NIES3974_21930.
Step 4: CTP <=> CDP. ATP + CDP <=> ADP + CTP (R00570, EC 2.7.4.6). Catalysed by nucleoside-diphosphate kinase: NIES3974_20840.

De novo pyrimidine biosynthesis, glutamine (+ PRPP) => UMP (module M00051, partly present):
Step 1: L-Glutamine => Carbamoyl phosphate. 2 ATP + L-Glutamine + HCO3- + H2O <=> 2 ADP + Orthophosphate + L-Glutamate + Carbamoyl phosphate (R00575, EC 6.3.5.5). Catalysed by carbamoyl-phosphate synthase large subunit: carB (NIES3974_48070); carbamoyl-phosphate synthase small subunit: NIES3974_31050.
Step 2: Carbamoyl phosphate => N-Carbamoyl-L-aspartate. Carbamoyl phosphate + L-Aspartate <=> Orthophosphate + N-Carbamoyl-L-aspartate (R01397, EC 2.1.3.2). Catalysed by aspartate carbamoyltransferase catalytic subunit: pyrB (NIES3974_28130).
Step 3: N-Carbamoyl-L-aspartate <=> (S)-Dihydroorotate. (S)-Dihydroorotate + H2O <=> N-Carbamoyl-L-aspartate (R01993, EC 3.5.2.3). Catalysed by dihydroorotase: NIES3974_10440, NIES3974_12020.
Step 4: (S)-Dihydroorotate <=> Orotate. (S)-Dihydroorotate + Fumarate <=> Orotate + Succinate (R01867, EC 1.3.98.1). Catalysed by dihydroorotate dehydrogenase (fumarate): NIES3974_44980. Alternatively: (S)-Dihydroorotate + Quinone <=> Orotate + Hydroquinone (R01868, EC 1.3.5.2). Catalysed by dihydroorotate dehydrogenase: NIES3974_29780.
Step 5: Orotate + 5-Phospho-alpha-D-ribose 1-diphosphate <=> Orotidine 5'-phosphate. Orotidine 5'-phosphate + Diphosphate <=> Orotate + 5-Phospho-alpha-D-ribose 1-diphosphate (R01870, EC 2.4.2.10). Catalysed by orotate phosphoribosyltransferase: pyrE (NIES3974_47260).
Step 6: Orotidine 5'-phosphate => UMP. Orotidine 5'-phosphate <=> UMP + CO2 (R00965, EC 4.1.1.23). Catalysed by orotidine-5'-phosphate decarboxylase: NIES3974_17300.

Pyrimidine deoxyribonucleotide biosynthesis, UDP => dTTP (module M00938, partly present):
Step 1: UDP => dUDP. Reaction R02018. No gene is listed for this step.
Step 2: dUDP <=> dUTP. ATP + dUDP <=> ADP + dUTP (R02331, EC 2.7.4.6). Catalysed by nucleoside-diphosphate kinase: NIES3974_20840.
Step 3: dUTP => dUMP. Reaction R02100. No gene is listed for this step.
Step 4: dUMP => dTMP. 5,10-Methylenetetrahydrofolate + dUMP + NADPH + H+ <=> Tetrahydrofolate + dTMP + NADP+ (R06613, EC 2.1.1.148). Catalysed by thymidylate synthase (FAD): NIES3974_14700.
Step 5: dTMP => dTDP. ATP + dTMP <=> ADP + dTDP (R02094, EC 2.7.4.9). Catalysed by dTMP kinase: NIES3974_35700.
Step 6: dTDP <=> dTTP. ATP + dTDP <=> ADP + dTTP (R02093, EC 2.7.4.6). Catalysed by nucleoside-diphosphate kinase: NIES3974_20840.

Further reactions:
* 3-Oxopropanoate => 3-Hydroxypropanoate. 3-Hydroxypropanoate + NADP+ <=> 3-Oxopropanoate + NADPH + H+ (R09289, EC 1.1.1.-). Catalysed by 3-hydroxy acid dehydrogenase / malonic semialdehyde reductase: NIES3974_05910.
* Uracil => UMP. UMP + Diphosphate <=> Uracil + 5-Phospho-alpha-D-ribose 1-diphosphate (R00966, EC 2.4.2.9). Catalysed by uracil phosphoribosyltransferase: NIES3974_00810; pyrimidine operon attenuation protein / uracil phosphoribosyltransferase: NIES3974_33440.
* UMP => Uridine. UMP + H2O <=> Uridine + Orthophosphate (R00963, EC 3.1.3.5). Catalysed by 5'/3'-nucleotidase: NIES3974_29540, NIES3974_43980; 5'-nucleotidase / UDP-sugar diphosphatase: NIES3974_23410.
* dUMP => dUDP. ATP + dUMP <=> ADP + dUDP (R02098, EC 2.7.4.9). Catalysed by dTMP kinase: NIES3974_35700.
* dUMP => Deoxyuridine. dUMP + H2O <=> Deoxyuridine + Orthophosphate (R02102, EC 3.1.3.5). Catalysed by 5'/3'-nucleotidase: NIES3974_29540, NIES3974_43980; 5'-nucleotidase / UDP-sugar diphosphatase: NIES3974_23410.
* dTMP => Thymidine. dTMP + H2O <=> Thymidine + Orthophosphate (R01569, EC 3.1.3.5). Catalysed by 5'/3'-nucleotidase: NIES3974_29540, NIES3974_43980; 5'-nucleotidase / UDP-sugar diphosphatase: NIES3974_23410.
* dTTP => dTMP. dTTP + H2O <=> dTMP + Diphosphate (R11323, EC 3.6.1.-). Catalysed by nucleoside triphosphate pyrophosphatase: maf (NIES3974_38110).
* UTP => UMP. UTP + H2O <=> UMP + Diphosphate (R00662, EC 3.6.1.-). Catalysed by nucleoside triphosphate pyrophosphatase: maf.
* UTP => dUTP. dUTP + Thioredoxin disulfide + H2O <=> UTP + Thioredoxin (R02023, EC 1.17.4.2). Catalysed by ribonucleotide reductase, class II: NIES3974_30850.
* CTP => CMP. CTP + H2O <=> CMP + Diphosphate (R00515, EC 3.6.1.-). Catalysed by nucleoside triphosphate pyrophosphatase: maf.
* Cytosine => Uracil. Cytosine + H2O <=> Uracil + Ammonia (R00974, EC 3.5.4.1). Catalysed by cytosine/creatinine deaminase: NIES3974_19660.
* CMP => Cytidine. CMP + H2O <=> Cytidine + Orthophosphate (R00511, EC 3.1.3.5). Catalysed by 5'/3'-nucleotidase: NIES3974_29540, NIES3974_43980; 5'-nucleotidase / UDP-sugar diphosphatase: NIES3974_23410.
* CMP <=> CDP. ATP + CMP <=> ADP + CDP (R00512, EC 2.7.4.25). Catalysed by pantoate ligase / CMP/dCMP kinase: panC (NIES3974_27170).
* dCDP <=> dCTP. ATP + dCDP <=> ADP + dCTP (R02326, EC 2.7.4.6). Catalysed by nucleoside-diphosphate kinase: NIES3974_20840.
* dCMP => Deoxycytidine. dCMP + H2O <=> Deoxycytidine + Orthophosphate (R01664, EC 3.1.3.5). Catalysed by 5'/3'-nucleotidase: NIES3974_29540, NIES3974_43980; 5'-nucleotidase / UDP-sugar diphosphatase: NIES3974_23410.
* dCMP <=> dCDP. ATP + dCMP <=> ADP + dCDP (R01665, EC 2.7.4.25). Catalysed by pantoate ligase / CMP/dCMP kinase: panC.
* 2'-Deoxy-5-hydroxymethylcytidine-5'-diphosphate => 2'-Deoxy-5-hydroxymethylcytidine-5'-triphosphate. 2'-Deoxy-5-hydroxymethylcytidine-5'-diphosphate + ATP <=> 2'-Deoxy-5-hydroxymethylcytidine-5'-triphosphate + ADP (R00139, EC 2.7.4.6). Catalysed by nucleoside-diphosphate kinase: NIES3974_20840.
* dCTP => dUTP. dCTP + H2O <=> dUTP + Ammonia (R02325, EC 3.5.4.13). Catalysed by dCTP deaminase: NIES3974_23220.
* CTP => dCTP. dCTP + Thioredoxin disulfide + H2O <=> CTP + Thioredoxin (R02022, EC 1.17.4.2). Catalysed by ribonucleotide reductase, class II: NIES3974_30850.
* 5-Methylcytosine => Thymine. 5-Methylcytosine + H2O <=> Thymine + Ammonia (R01411, EC 3.5.4.1). Catalysed by cytosine/creatinine deaminase: NIES3974_19660.
* 3'-UMP => Uridine. 3'-UMP + H2O <=> Uridine + Orthophosphate (R01877, EC 3.1.3.6). Catalysed by 5'/3'-nucleotidase: NIES3974_29540, NIES3974_43980.
* 3'-CMP => Cytidine. 3'-CMP + H2O <=> Cytidine + Orthophosphate (R02370, EC 3.1.3.6). Catalysed by 5'/3'-nucleotidase: NIES3974_29540, NIES3974_43980.

Modules complete in this genome:
* Pyrimidine ribonucleotide biosynthesis, UMP => UDP/UTP,CDP/CTP (M00052)
